Selenocompound metabolism - Polaromonas sp. Pch-P
KEGG pathway poo00450
Organism: Polaromonas sp. Pch-P (Prokaryotes > Bacteria > Betaproteobacteria > Polaromonas)
Projected from a reference pathway through KEGG orthologs, so not all of it need apply to this organism.
Class: Metabolism > Metabolism of other amino acids

Reactions:
* Hydrogen selenide => Selenophosphoric acid. ATP + Hydrogen selenide + H2O <=> AMP + Selenophosphoric acid + Orthophosphate (R03595, EC 2.7.9.3). Catalysed by selenide, water dikinase: selD (F7R28_09115).
* Selenate => Adenylyl selenate. ATP + Selenate <=> Diphosphate + Adenylyl selenate (R04929, EC 2.7.7.4). Catalysed by sulfate adenylyltransferase subunit 1: F7R28_14735; sulfate adenylyltransferase subunit 2: cysD (F7R28_14730).
* L-Selenocystathionine => Selenohomocysteine. L-Selenocystathionine + H2O <=> Selenohomocysteine + Ammonia + Pyruvate (R04941, EC 4.4.1.13). Catalysed by cysteine-S-conjugate beta-lyase: metC (F7R28_02910), F7R28_12600.
* Selenohomocysteine => L-Selenomethionine. Selenohomocysteine + 5-Methyltetrahydropteroyltri-L-glutamate <=> L-Selenomethionine + Tetrahydropteroyltri-L-glutamate (R09365, EC 2.1.1.13, 2.1.1.14). Catalysed by 5-methyltetrahydrofolate--homocysteine methyltransferase: F7R28_03300, metH (F7R28_03310); 5-methyltetrahydropteroyltriglutamate--homocysteine methyltransferase: F7R28_17630.
* L-Selenomethionine => Selenomethionyl-tRNA(Met). ATP + L-Selenomethionine + tRNA(Met) <=> AMP + Diphosphate + Selenomethionyl-tRNA(Met) (R04773, EC 6.1.1.10). Catalysed by methionyl-tRNA synthetase: metG (F7R28_19695).
* Selenite => Hydrogen selenide. Hydrogen selenide + 3 NADP+ + 3 H2O <=> Selenite + 3 NADPH + 5 H+ (R03596, EC 1.8.1.9). Catalysed by thioredoxin reductase (NADPH): F7R28_14530, F7R28_14745, trxB (F7R28_19065).
* Methylselenic acid => Methaneselenol. 2 NADPH + 2 H+ + Methylselenic acid <=> 2 NADP+ + 2 H2O + Methaneselenol (R09372, EC 1.8.1.9). Catalysed by thioredoxin reductase (NADPH): F7R28_14530, F7R28_14745, trxB.
